One subsystem of Lactobacillus_reuteri_MM2_3_ (opencobra/cobratoolbox), a genome-scale metabolic model of Limosilactobacillus reuteri MM2-3: 11 reactions and 13 genes.

- N6-(1,2-Dicarboxyethyl)-AMP ⇌ AMP + Fumarate in the cytosol. adenylsuccinate lyase (EC 4.3.2.2), encoded by 585517.3.peg.540.
- (S)-2-[5-Amino-1-(5-phospho-D-ribosyl)imidazole-4-carboxamido]succinate ⇌ 5-Amino-1-(5-Phospho-D-ribosyl)imidazole-4-carboxamide + Fumarate in the cytosol. adenylosuccinate lyase (EC 4.3.2.2), encoded by 585517.3.peg.540.
- 10-Formyltetrahydrofolate + 5-Amino-1-(5-Phospho-D-ribosyl)imidazole-4-carboxamide ⇌ 5-Formamido-1-(5-phospho-D-ribosyl)imidazole-4-carboxamide + 5,6,7,8-Tetrahydrofolate in the cytosol. Phosphoribosylaminoimidazolecarboxamide Formyltransferase (EC 2.1.2.3), encoded by 585517.3.peg.548.
- H2O + IMP ⇌ 5-Formamido-1-(5-phospho-D-ribosyl)imidazole-4-carboxamide in the cytosol. IMP Cyclohydrolase (EC 2.1.2.3, 3.5.4.10), encoded by 585517.3.peg.548.
- L-glutamine + H2O + 5-Phospho-alpha-D-ribose 1-diphosphate → L-glutamate(1-) + Diphosphate + 5-Phospho-beta-D-ribosylamine in the cytosol. Glutamine Phosphoribosyldiphosphate Amidotransferase (EC 2.4.2.14), encoded by 585517.3.peg.545.
- ATP + Glycine + 5-Phospho-beta-D-ribosylamine → ADP + N1-(5-Phospho-D-ribosyl)glycinamide + H+ + phosphate in the cytosol. phosphoribosylglycinamide synthetase, encoded by 585517.3.peg.549.
- 10-Formyltetrahydrofolate + N1-(5-Phospho-D-ribosyl)glycinamide → N2-Formyl-N1-(5-phospho-D-ribosyl)glycinamide + H+ + 5,6,7,8-Tetrahydrofolate in the cytosol. phosphoribosylglycinamide formyltransferase, irreversible, encoded by 585517.3.peg.547.
- ATP + N2-Formyl-N1-(5-phospho-D-ribosyl)glycinamide + L-glutamine + H2O → ADP + 2-(Formamido)-N1-(5-phospho-D-ribosyl)acetamidine + L-glutamate(1-) + H+ + phosphate in the cytosol. Phosphoribosylformylglycinamidine Synthase (EC 6.3.5.3), encoded by (585517.3.peg.542 and 585517.3.peg.543) or 585517.3.peg.544.
- ATP + 2-(Formamido)-N1-(5-phospho-D-ribosyl)acetamidine → ADP + 5-amino-1-(5-phospho-D-ribosyl)imidazole + 2 H+ + phosphate in the cytosol. phosphoribosylaminoimidazole synthase (EC 6.3.3.1), encoded by 585517.3.peg.546.
- 5-amino-1-(5-phospho-D-ribosyl)imidazole + ATP + Bicarbonate → 5-amino-1-(5-phospho-D-ribosyl)imidazole-4-carboxylate + ADP + H+ + phosphate in the cytosol. Phosphoribosylaminoimidazole carboxylase, encoded by (585517.3.peg.538 or 585517.3.peg.642) and 585517.3.peg.539.
- 5-amino-1-(5-phospho-D-ribosyl)imidazole-4-carboxylate + L-aspartate(1-) + ATP → (S)-2-[5-Amino-1-(5-phospho-D-ribosyl)imidazole-4-carboxamido]succinate + ADP + H+ + phosphate in the cytosol. phosphoribosylaminoimidazolesuccinocarboxamide synthase (EC 6.3.2.6), encoded by 585517.3.peg.541.

Genes: 585517.3.peg.540, 585517.3.peg.548, 585517.3.peg.538, 585517.3.peg.642, 585517.3.peg.539, 585517.3.peg.547, 585517.3.peg.545, 585517.3.peg.549, 585517.3.peg.546, 585517.3.peg.541, 585517.3.peg.542, 585517.3.peg.543, 585517.3.peg.544

Subsystem: Purine synthesis